Lysine degradation in Escherichia coli
Subsystem of Escherichia_coli_str__K-12_substr__MG1655_SEED_model (cdanielmachado/carveme_paper), a genome-scale metabolic model of Escherichia coli. It holds 9 reactions and 8 genes.
The model file names no subsystems; reactions are grouped by the subsystem or pathway that their identifiers have in BiGG, VMH, KEGG or MetaCyc, so a group may be only a fragment of its pathway.

1. 6-Amino-2-oxohexanoate cyclation (rxn02916_c0)
   2-Oxo-6-aminocaproate → H2O + H+ + delta1-Piperideine-2-carboxylate  (cytosol_0)
   Genes: unknown gene

2. Butanoyl-CoA:(acceptor) 2,3-oxidoreductase (rxn00868_c0), EC 1.3.1.44, 1.3.8.1
   NADH + H+ + Crotonyl-CoA → NAD + Butyryl-CoA  (cytosol_0)
   Genes: fadE [b0221]

3. rxn06515 (rxn06515_c0), EC 2.1.1.43, 2.1.1.59, 2.1.1.60
   S-Adenosyl-L-methionine + Protein lysine ⇌ S-Adenosyl-homocysteine + H+ + Protein N6-methyl-L-lysine  (cytosol_0)
   Genes: ubiG [b2232]

4. S-Adenosyl-L-methionine:cytochrome-c-L-lysine N6-methyltransferase (rxn06805_c0), EC 2.1.1.43, 2.1.1.59, 2.1.1.60
   S-Adenosyl-L-methionine + Protein N6,N6-dimethyl-L-lysine ⇌ S-Adenosyl-homocysteine + Protein N6,N6,N6-trimethyl-L-lysine  (cytosol_0)
   Genes: ubiG [b2232]

5. S-Adenosyl-L-methionine:cytochrome-c-L-lysine N6-methyltransferase (rxn06804_c0), EC 2.1.1.43, 2.1.1.59, 2.1.1.60
   S-Adenosyl-L-methionine + Protein N6-methyl-L-lysine ⇌ S-Adenosyl-homocysteine + H+ + Protein N6,N6-dimethyl-L-lysine  (cytosol_0)
   Genes: ubiG [b2232]

6. N2 D 1 carboxylethyl L lysine NADP plus oxidoreductase L lysine forming (rxn00314_c0), EC 1.5.1.16
   H2O + NADP + Lysopine ⇌ NADPH + Pyruvate + L-Lysine + H+  (cytosol_0)
   Genes: proC [b0386]

7. L lysine carboxy lyase cadaverine forming (rxn00322_c0), EC 4.1.1.18
   L-Lysine + H+ → CO2 + Cadaverine  (cytosol_0)
   Genes: cadA [b4131] or ldcC [b0186]

8. L-Lysine 2,3-aminomutase (rxn00321_c0), EC 5.4.3.2
   L-Lysine ⇌ L-beta-Lysine  (cytosol_0)
   Genes: epmB [b4146]

9. lysine racemase (rxn00320_c0), EC 5.1.1.5, 5.1.1.9
   L-Lysine ⇌ D-Lysine  (cytosol_0)
   Genes: fadJ [b2341] or fadB [b3846]

Genes: cadA, ldcC, epmB, fadE, ubiG, fadJ, fadB, proC